One subsystem of bin_009 (David-Lee86/min-com-choc), a genome-scale metabolic model of an organism or community that the file does not name: 3 reactions and 3 genes.

reaction | equation | compartment | EC | gene rule | PMID
Ethanol:NAD+ oxidoreductase | ethanol + NAD+ <=> acetaldehyde + NADH + H+ | cytosol | - | bin_009_contig10_183190_184305_- | -
Acetaldehyde:NAD+ oxidoreductase | acetaldehyde + H2O + NAD+ => acetate + NADH + 2 H+ | cytosol | - | - | -
Acetate:CoA ligase (AMP-forming) | coenzyme A + acetate + ATP <=> acetyl-CoA + diphosphate + AMP | cytosol | - | (bin_009_contig15_190293_192215_-) or (bin_009_contig7_88494_90440_-) | -

Subsystem: ethanol degradation II